Ascorbate and aldarate metabolism - Aeromonas hydrophila subsp. hydrophila AL09-71
KEGG pathway ahr00053
Organism: Aeromonas hydrophila subsp. hydrophila AL09-71 (Prokaryotes > Bacteria > other Gammaproteobacteria > Aeromonas)
Projected from a reference pathway through KEGG orthologs, so not all of it need apply to this organism.
Class: Metabolism > Carbohydrate metabolism

UDP-GlcA/GalA biosynthesis, UDP-Glc => UDP-GlcA => UDP-GalA (module M00999, complete in this genome):
Step 1: UDP-glucose => UDP-glucuronate. UDP-glucose + H2O + 2 NAD+ <=> UDP-glucuronate + 2 NADH + 2 H+ (R00286, EC 1.1.1.22). Catalysed by UDPglucose 6-dehydrogenase: V428_05525.
Step 2: UDP-glucuronate <=> UDP-D-galacturonate (R01385, EC 5.1.3.6). Catalysed by UDP-glucuronate 4-epimerase: V428_05370.

Further reactions:
- Ascorbate => L-Ascorbate 6-phosphate. Protein N(pi)-phospho-L-histidine + Ascorbate <=> Protein histidine + L-Ascorbate 6-phosphate (R07671, EC 2.7.1.194). Catalysed by ascorbate PTS system EIIA or EIIAB component: cmtB (V428_00965); ascorbate PTS system EIIB component: V428_00960; ascorbate PTS system EIIC component: V428_00955.
- L-Ribulose 5-phosphate <=> D-Xylulose 5-phosphate (R05850, EC 5.1.3.4). Catalysed by L-ribulose-5-phosphate 4-epimerase: araD (V428_10580).

Modules complete in this genome:
- UDP-GlcA/GalA biosynthesis, UDP-Glc => UDP-GlcA => UDP-GalA (M00999)
